Galactose metabolism in Enterococcus faecium TX1330
Subsystem of AGORA2 Enterococcus faecium TX1330, a genome-scale metabolic model of Enterococcus faecium TX1330, version 2.01. It holds 10 reactions and 17 genes.

1. 6-phospho-beta-galactosidase, EC 3.2.1.85
   H2O + Lactose 6-phosphate <=> 6-Phospho-D-galactose + D-glucose  (cytosol)

2. 6-phospho-beta-galactosidase, EC 3.2.1.85
   H2O + Lactose 6-phosphate <=> 6-Phospho-D-galactose + beta D-glucose  (cytosol)
   Genes: 525279.3.peg.1610 or 525279.3.peg.1736

3. galactose-6-phosphate isomerase, EC 5.3.1.26
   6-Phospho-D-galactose <=> D-Tagatose 6-phosphate  (cytosol)
   Genes: (525279.3.peg.1611 and 525279.3.peg.1612) or (525279.3.peg.1730 and 525279.3.peg.1731)

4. b-galactosidase, EC 3.2.1.23
   H2O + Lactose => D-Galactose + D-glucose  (cytosol)
   Genes: 525279.3.peg.371 and 525279.3.peg.372

5. Galactokinase, EC 2.7.1.6
   ATP + D-Galactose => ADP + D-galactopyranose 1-phosphate + H+  (cytosol)
   Genes: 525279.3.peg.1068

6. Galactose-1-Phosphate Uridylyltransferase, EC 2.7.7.10, 2.7.7.64
   D-galactopyranose 1-phosphate + H+ + UTP <=> Diphosphate + UDP-D-galactose(2-)  (cytosol)
   Genes: 525279.3.peg.491

7. UDPglucose 4-Epimerase, EC 5.1.3.2
   UDPglucose <=> UDP-D-galactose(2-)  (cytosol)
   Genes: 525279.3.peg.2412 or 525279.3.peg.492 or 525279.3.peg.649

8. UDPglucose-Hexose-1-Phosphate Uridylyltransferase, EC 2.7.7.12
   D-galactopyranose 1-phosphate + UDPglucose <=> D-Glucose 1-phosphate + UDP-D-galactose(2-)  (cytosol)

9. UTP-Glucose-1-Phosphate Uridylyltransferase, EC 2.7.7.9
   D-Glucose 1-phosphate + H+ + UTP <=> Diphosphate + UDPglucose  (cytosol)
   Genes: 525279.3.peg.1975 or 525279.3.peg.697

10. Tagatose-bisphosphate aldolase, EC 4.1.2.40
   D-Tagatose 1,6-biphosphate <=> Dihydroxyacetone phosphate + Glyceraldehyde 3-phosphate  (cytosol)
   Genes: 525279.3.peg.1614 or 525279.3.peg.1733